One subsystem of AGORA2 Escherichia coli O157 str NCCP15739, a genome-scale metabolic model of Escherichia coli O157 str NCCP15739, version 2.01: 13 reactions and 10 genes.

1. ATP phosphoribosyltransferase, EC 2.4.2.17
   ATP + 5-Phospho-alpha-D-ribose 1-diphosphate => Diphosphate + 1-(5-Phosphoribosyl)-ATP  (cytosol)
   Genes: 1317130.3.4698_1.peg

2. phosphoribosyl-ATP pyrophosphatase, EC 3.6.1.31
   H2O + 1-(5-Phosphoribosyl)-ATP => H+ + Diphosphate + 1-(5-Phosphoribosyl)-AMP  (cytosol)
   Genes: 1317130.3.4691_5_4.peg

3. phosphoribosyl-AMP cyclohydrolase, EC 3.5.4.19
   H2O + 1-(5-Phosphoribosyl)-AMP => 1-(5-Phosphoribosyl)-5-[(5-phosphoribosylamino)methylideneamino]imidazole-4-carboxamide  (cytosol)
   Genes: 1317130.3.4691_5_4.peg

4. 1-(5-phosphoribosyl)-5-[(5-phosphoribosylamino)methylideneamino)imidazole-4-carboxamide isomerase, EC 5.3.1.16
   1-(5-Phosphoribosyl)-5-[(5-phosphoribosylamino)methylideneamino]imidazole-4-carboxamide <=> 5-[(5-phospho-1-deoxyribulos-1-ylamino)methylideneamino]-1-(5-phosphoribosyl)imidazole-4-carboxamide  (cytosol)
   Genes: 1317130.3.4693_6.peg

5. Imidazole-glycerol-3-phosphate synthase, EC 2.4.2.-
   L-glutamine + 5-[(5-phospho-1-deoxyribulos-1-ylamino)methylideneamino]-1-(5-phosphoribosyl)imidazole-4-carboxamide => 5-Amino-1-(5-Phospho-D-ribosyl)imidazole-4-carboxamide + D-erythro-1-(Imidazol-4-yl)glycerol 3-phosphate + L-glutamate + H+  (cytosol)
   Genes: 1317130.3.4694_7.peg

6. imidazoleglycerol-phosphate dehydratase, EC 4.2.1.19
   D-erythro-1-(Imidazol-4-yl)glycerol 3-phosphate => H2O + 3-(Imidazol-4-yl)-2-oxopropyl phosphate  (cytosol)
   Genes: 1317130.3.4695_11_8.peg

7. Histidinol-phosphate aminotransferase (EC 2.6.1.9)
   2-Oxoglutarate + L-Histidinol phosphate <=> L-glutamate + 3-(Imidazol-4-yl)-2-oxopropyl phosphate  (cytosol)
   Genes: 1317130.3.4696_9.peg

8. histidinol-phosphatase, EC 3.1.3.15
   H2O + L-Histidinol phosphate => L-Histidinol + phosphate  (cytosol)
   Genes: 1317130.3.4695_11_8.peg

9. histidinol dehydrogenase, EC 1.1.1.23
   H2O + L-Histidinol + 2 NAD+ => 3 H+ + L-histidine + 2 NADH  (cytosol)
   Genes: 1317130.3.4697_15.peg

10. Histidase, EC 4.3.1.3
   L-histidine => Ammonium + Urocanate  (cytosol)
   Genes: D809_RS29210

11. L-histidinol:NAD+ oxidoreductase
   L-Histidinol + NAD+ <=> H+ + L-Histidinal + NADH  (cytosol)
   Genes: D809_RS0123760

12. L-histidinal:NAD+ oxidoreductase
   H2O + L-Histidinal + NAD+ => 2 H+ + L-histidine + NADH  (cytosol)
   Genes: D809_RS0123760

13. iad[c] amidohydrolase, EC 3.5.1.4
   H2O + Indole-3-acetamide => indole-3-acetate + Ammonium  (cytosol)
   Genes: D809_RS0123535

Genes: 1317130.3.4698_1.peg, D809_RS29210, 1317130.3.4697_15.peg, D809_RS0123760, 1317130.3.4695_11_8.peg, 1317130.3.4696_9.peg, 1317130.3.4694_7.peg, D809_RS0123535, 1317130.3.4691_5_4.peg, 1317130.3.4693_6.peg

Subsystem: Histidine metabolism